Transport in an organism or community that the file does not name
Subsystem of 515619.6.PATRIC.KEGGprot.bhi (csbl/cdifficile_diet_interactions), a genome-scale metabolic model of an organism or community that the file does not name. It holds 40 reactions.
The model file names no subsystems; reactions are grouped by the subsystem or pathway that their identifiers have in BiGG, VMH, KEGG or MetaCyc, so a group may be only a fragment of its pathway.

- 2 H+ [extracellular] + 2 L-Histidine [extracellular] <-> 2 H+ [cytosol] + 2 L-Histidine [cytosol]. Cotransport of L-histidine and H+, no gene assigned.
- Nitrite [extracellular] + 3 Menaquinol 8 [extracellular] + H+ [extracellular] -> 3 Menaquinone 8 [cytosol] + 2 H2O [cytosol] + NH3 [cytosol]. nitrite Reductase (Menaquinole-8, periplasm), no gene assigned.
- Trithionate [extracellular] + Menaquinol 8 [extracellular] <-> Sulfite [cytosol] + H2S2O3 [cytosol] + Menaquinone 8 [cytosol]. Trithionate Reductase, no gene assigned.
- H+ [extracellular] + Sulfite [extracellular] <-> H+ [cytosol] + Sulfite [cytosol]. sulfate transport exchange via proton symport, no gene assigned.
- Riboflavin [extracellular] <-> Riboflavin [cytosol]. Riboflavin permease, no gene assigned.
- Phosphoenolpyruvate [cytosol] + Sucrose [extracellular] <-> Pyruvate [cytosol] + 6-Phosphosucrose [cytosol]. sucrose transport via PEP:Pyr  (periplasm), no gene assigned.
- Mg [extracellular] <-> Mg [cytosol]. magnesium transport in/out via permease (no H+) (EC 1.A.35.-.-), no gene assigned.
- 2 H+ [extracellular] + 2 L-Leucine [extracellular] <-> 2 H+ [cytosol] + 2 L-Leucine [cytosol]. Cotransport of L-leucine and H+, no gene assigned.
- HYXN [extracellular] <-> HYXN [cytosol]. Hypoxanthine transport via diffusion (extracellular to periplasm), no gene assigned.
- L-Isoleucine [extracellular] <-> L-Isoleucine [cytosol]. L-isoleucine transport via diffusion (extracellular to periplasm), no gene assigned.
- L-Proline [extracellular] <-> L-Proline [cytosol]. L-proline transport via diffusion (extracellular to periplasm), no gene assigned.
- 2 H+ [extracellular] + 2 L-Cysteine [extracellular] <-> 2 H+ [cytosol] + 2 L-Cysteine [cytosol]. Cotransport of L-cysteine and H+, no gene assigned.
- 2 Cl- [extracellular] + H+ [extracellular] <-> H+ [cytosol] + 2 Cl- [cytosol]. Chloride/Proton Antiport, no gene assigned.
- Nicotinamide [extracellular] <-> Nicotinamide [cytosol]. Nicotinamide Transport, no gene assigned.
- L-Tyrosine [extracellular] <-> L-Tyrosine [cytosol]. L-tyrosine transport via diffusion (extracellular to periplasm), no gene assigned.
- BIOT [extracellular] <-> BIOT [cytosol]. TRANS-RXN0-240.cp, no gene assigned.
- 2 L-Methionine [extracellular] + 2 H+ [extracellular] <-> 2 L-Methionine [cytosol] + 2 H+ [cytosol]. Cotransport of L-methionine and H+, no gene assigned.
- Folate [extracellular] <-> Folate [cytosol]. Folate Transport (Plasma Membrane), no gene assigned.
- Mn2+ [extracellular] <-> Mn2+ [cytosol]. manganese transport in via permease (no H+), no gene assigned.
- L-Tryptophan [extracellular] <-> L-Tryptophan [cytosol]. tryptophan uptake, no gene assigned.
- H+ [extracellular] + H2CO3 [extracellular] <-> H+ [cytosol] + H2CO3 [cytosol]. hco3 transport, no gene assigned.
- H2CO3 [extracellular] + Na+ [extracellular] <-> H2CO3 [cytosol] + Na+ [cytosol]. bicarbonate transport (Na/HCO3 cotransport), no gene assigned.
- 2 L-Phenylalanine [extracellular] + 2 H+ [extracellular] <-> 2 L-Phenylalanine [cytosol] + 2 H+ [cytosol]. Cotransport of L-phenylalanine and H+, no gene assigned.
- H2O [cytosol] + ATP [cytosol] + Pyridoxol [extracellular] -> ADP [cytosol] + Phosphate [cytosol] + H+ [cytosol] + Pyridoxol [cytosol]. Pyridoxine active transporter, no gene assigned.
- Ca2+ [extracellular] <-> Ca2+ [cytosol]. calcium (Ca+2) transport via diffusion (extracellular to periplasm), no gene assigned.
- Uracil [extracellular] <-> Uracil [cytosol]. uracil transport via diffusion (extracellular to periplasm), no gene assigned.
- D-mannose-6-phosphate [extracellular] + H+ [extracellular] <-> H+ [cytosol] + D-mannose-6-phosphate [cytosol]. MAN6P transport in/out via proton symport, no gene assigned.
- 2 Phosphate [extracellular] + D-mannose-6-phosphate [extracellular] <-> 2 Phosphate [cytosol] + D-mannose-6-phosphate [cytosol]. Mannose-6-phosphate transport via phosphate antiport (periplasm), no gene assigned.
- L-Lysine [extracellular] <-> L-Lysine [cytosol]. L-lysine transport via diffusion (extracellular to periplasm), no gene assigned.
- PAN [extracellular] <-> PAN [cytosol]. Pantothenate transport via diffusion (extracellular to periplasm), no gene assigned.
- L-Valine [extracellular] <-> L-Valine [cytosol]. Trans-Rxnbwi-115362.Ce.Maizeexp.Val_Val, no gene assigned.
- Co2+ [extracellular] <-> Co2+ [cytosol]. cobalt (Co+2) transport via diffusion (extracellular to periplasm), no gene assigned.
- L-Arginine [extracellular] + L-Glutamine [extracellular] <-> L-Arginine [cytosol] + L-Glutamine [cytosol]. sodium independent glutamine/arginine exchange, no gene assigned.
- 2 L-Serine [extracellular] + 2 H+ [extracellular] <-> 2 L-Serine [cytosol] + 2 H+ [cytosol]. Cotransport of L-serine and H+, no gene assigned.
- 2 Glycine [extracellular] + 2 H+ [extracellular] <-> 2 Glycine [cytosol] + 2 H+ [cytosol]. Cotransport of L-glycine and H+, no gene assigned.
- L-Glutamate [extracellular] + L-Aspartate [extracellular] <-> L-Glutamate [cytosol] + L-Aspartate [cytosol]. Aspartate-glutamate transporter, no gene assigned.
- L-Threonine [extracellular] + Na+ [extracellular] <-> L-Threonine [cytosol] + Na+ [cytosol]. L-threonine  via sodium symport (periplasm), no gene assigned.
- 2 L-Alanine [extracellular] + 2 H+ [extracellular] <-> 2 L-Alanine [cytosol] + 2 H+ [cytosol]. Cotransport of L-alanine and H+, no gene assigned.
- D-Glucose [extracellular] <-> D-Glucose [cytosol]. glucose transport via diffusion (extracellular to periplasm), no gene assigned.
- H+ [extracellular] + L-Asparagine [extracellular] <-> H+ [cytosol] + L-Asparagine [cytosol]. Trans-Rxnbwi-115637.Ce.Maizeexp.Asn_Asn, no gene assigned.